One subsystem of Alcanivorax-pacificus (paromita98/RECONSTRUCTION-OF-GENOME-SCALE-METABOLIC-MODEL), a genome-scale metabolic model of Isoalcanivorax pacificus: 25 reactions and 9 genes.

- 2 Acetyl-CoA ⇌ CoA + Acetoacetyl-CoA in the cytosol. Acetyl-CoA:acetyl-CoA C-acetyltransferase (EC 2.3.1.16, 2.3.1.9), encoded by NZ_CP004387_1_1227813_1226635 or NZ_CP004387_1_124381_123227 or NZ_CP004387_1_2464386_2463169 or NZ_CP004387_1_2850928_2852100 or NZ_CP004387_1_2972515_2971325.
- NAD + (S)-3-Hydroxybutyryl-CoA ⇌ H+ + NADH + Acetoacetyl-CoA in the cytosol. (S)-3-Hydroxybutanoyl-CoA:NAD+ oxidoreductase (EC 1.1.1.35), encoded by NZ_CP004387_1_2463094_2461097 or NZ_CP004387_1_2848754_2850901.
- Acetyl-CoA + Butyryl-CoA ⇌ CoA + 3-Oxohexanoyl-CoA in the cytosol. butanoyl-CoA:acetyl-CoA C-butanoyltransferase (EC 2.3.1.16), no gene assigned.
- NAD + (S)-Hydroxyhexanoyl-CoA ⇌ H+ + NADH + 3-Oxohexanoyl-CoA in the cytosol. (S)-Hydroxyhexanoyl-CoA:NAD+ oxidoreductase (EC 1.1.1.35), encoded by NZ_CP004387_1_2463094_2461097 or NZ_CP004387_1_2848754_2850901.
- H+ + FAD + Glutaryl-CoA → CO2 + Crotonyl-CoA + FADH2 in the cytosol. Glutaryl-CoA:(acceptor) 2,3-oxidoreductase (decarboxylating) (EC 1.3.8.6), encoded by NZ_CP004387_1_1620354_1621511.
- (S)-3-Hydroxybutyryl-CoA ⇌ H2O + Crotonyl-CoA in the cytosol. (S)-3-Hydroxybutanoyl-CoA hydro-lyase (EC 4.2.1.150), no gene assigned.
- (R)-3-Hydroxybutanoyl-CoA ⇌ H2O + Crotonyl-CoA in the cytosol. (3R)-3-Hydroxybutanoyl-CoA hydro-lyase (EC 4.2.1.150), no gene assigned.
- H2O + H+ + Crotonyl-CoA ⇌ 3-Hydroxybutanoyl-CoA in the cytosol. rxn03874 (EC 4.2.1.150), no gene assigned.
- NAD + (S)-3-Hydroxyhexadecanoyl-CoA ⇌ H+ + NADH + 3-Oxopalmitoyl-CoA in the cytosol. (S)-3-Hydroxyhexadecanoyl-CoA:NAD+ oxidoreductase (EC 1.1.1.35), encoded by NZ_CP004387_1_2463094_2461097 or NZ_CP004387_1_2848754_2850901.
- NAD + (S)-3-Hydroxydodecanoyl-CoA ⇌ H+ + NADH + 3-Oxododecanoyl-CoA in the cytosol. (S)-3-Hydroxydodecanoyl-CoA:NAD+ oxidoreductase (EC 1.1.1.35), encoded by NZ_CP004387_1_2463094_2461097 or NZ_CP004387_1_2848754_2850901.
- NAD + (S)-Hydroxydecanoyl-CoA ⇌ H+ + NADH + 3-Oxodecanoyl-CoA in the cytosol. (S)-Hydroxydecanoyl-CoA:NAD+ oxidoreductase (EC 1.1.1.35), encoded by NZ_CP004387_1_2463094_2461097 or NZ_CP004387_1_2848754_2850901.
- NAD + (S)-Hydroxyoctanoyl-CoA ⇌ H+ + NADH + 3-Oxooctanoyl-CoA in the cytosol. (S)-Hydroxyoctanoyl-CoA:NAD+ oxidoreductase (EC 1.1.1.35), encoded by NZ_CP004387_1_2463094_2461097 or NZ_CP004387_1_2848754_2850901.
- NAD + 3alpha,7alpha,24-Trihydroxy-5beta-cholestanoyl-CoA ⇌ H+ + NADH + 3alpha,7alpha-Dihydroxy-5beta-24-oxocholestanoyl-CoA in the cytosol. 3alpha,7alpha,24-trihydroxy-5beta-cholestanoyl-CoA:NAD+ oxidoreductase (EC 1.1.1.35), encoded by NZ_CP004387_1_2463094_2461097 or NZ_CP004387_1_2848754_2850901.
- NAD + 3alpha,7alpha,12alpha,24-Tetrahydroxy-5beta-cholestanoyl-CoA ⇌ H+ + NADH + 3alpha,7alpha,12alpha-Trihydroxy-5beta-24-oxocholestanoyl-CoA in the cytosol. 3alpha,7alpha,12alpha,24-tetrahydroxy-5beta-cholestanoyl-CoA:NAD+ oxidoreductase (EC 1.1.1.35), encoded by NZ_CP004387_1_2463094_2461097 or NZ_CP004387_1_2848754_2850901.
- NAD + (24R,25R)-3alpha,7alpha,12alpha,24-Tetrahydroxy-5beta-cholestan-26- oyl-CoA ⇌ H+ + NADH + 3alpha,7alpha,12alpha-Trihydroxy-5beta-24-oxocholestanoyl-CoA in the cytosol. 3alpha,7alpha,12alpha,24-tetrahydroxy-5beta-cholestanoyl-CoA:NAD+ oxidoreductase (EC 1.1.1.35), encoded by NZ_CP004387_1_2463094_2461097 or NZ_CP004387_1_2848754_2850901.
- NAD + (Hydroxymethylphenyl)succinyl-CoA ⇌ H+ + NADH + Benzoylsuccinyl-CoA in the cytosol. (3S)-3-Hydroxyacyl-CoA:NAD+ oxidoreductase (EC 1.1.1.35), encoded by NZ_CP004387_1_2463094_2461097 or NZ_CP004387_1_2848754_2850901.
- H+ + NADH + 3-Oxoadipyl-CoA → NAD + (3S)-3-Hydroxyadipyl-CoA in the cytosol. (S)-3-hydroxyacyl-CoA:NAD+ oxidoreductase (EC 1.1.1.35), encoded by NZ_CP004387_1_2463094_2461097 or NZ_CP004387_1_2848754_2850901.
- NAD + (S)-3-Hydroxyacyl-CoA ⇌ H+ + NADH + 3-Oxoacyl-CoA in the cytosol. (3S)-3-Hydroxyacyl-CoA:NAD+ oxidoreductase (EC 1.1.1.35), encoded by NZ_CP004387_1_2463094_2461097 or NZ_CP004387_1_2848754_2850901.
- H+ + NADH + 3-Oxotetradecanoyl-CoA → NAD + (S)-3-Hydroxytetradecanoyl-CoA in the cytosol. (S)-3-Hydroxytetradecanoyl-CoA:NAD+ oxidoreductase (EC 1.1.1.35), encoded by NZ_CP004387_1_2463094_2461097 or NZ_CP004387_1_2848754_2850901.
- NAD + 3-Hydroxy-OPC8-CoA ⇌ H+ + NADH + 3-Oxo-OPC8-CoA in the cytosol. rxn07680 (EC 1.1.1.35), encoded by NZ_CP004387_1_2463094_2461097 or NZ_CP004387_1_2848754_2850901.
- NAD + 3-Hydroxy-OPC6-CoA ⇌ H+ + NADH + 3-Oxo-OPC6-CoA in the cytosol. rxn07684 (EC 1.1.1.35), encoded by NZ_CP004387_1_2463094_2461097 or NZ_CP004387_1_2848754_2850901.
- NAD + 3-Hydroxy-OPC4-CoA ⇌ H+ + NADH + 3-Oxo-OPC4-CoA in the cytosol. rxn07688 (EC 1.1.1.35), encoded by NZ_CP004387_1_2463094_2461097 or NZ_CP004387_1_2848754_2850901.
- NAD + 3-Hydroxy-5-methylhex-4-enoyl-CoA ⇌ H+ + NADH + 5-Methyl-3-oxo-4-hexenoyl-CoA in the cytosol. 3-hydroxy-5-methylhex-4-enoyl-CoA:NAD+ oxidoreductase (EC 1.1.1.35), encoded by NZ_CP004387_1_2463094_2461097 or NZ_CP004387_1_2848754_2850901.
- NAD + (S)-3-Hydroxyoctadecanoyl-CoA → H+ + NADH + 3-Oxostearoyl-CoA in the cytosol. 3-hydroxyacyl-CoA dehydrogenase (3-oxooctadecanoyl-CoA) (EC 1.1.1.35), encoded by NZ_CP004387_1_2463094_2461097 or NZ_CP004387_1_2848754_2850901.
- NAD + (2R)-3-hydroxy-2-methylpropanoate ⇌ H+ + NADH + (2S)-2-methyl-3-oxopropanoate in the cytosol. 3-Hydroxy-2-methylpropanoate:NAD+ oxidoreductase (EC 1.1.1.35), encoded by NZ_CP004387_1_2463094_2461097 or NZ_CP004387_1_2848754_2850901 or NZ_CP004387_1_2837937_2837059.

Genes: NZ_CP004387_1_1227813_1226635, NZ_CP004387_1_124381_123227, NZ_CP004387_1_2464386_2463169, NZ_CP004387_1_2850928_2852100, NZ_CP004387_1_2972515_2971325, NZ_CP004387_1_2463094_2461097, NZ_CP004387_1_2848754_2850901, NZ_CP004387_1_1620354_1621511, NZ_CP004387_1_2837937_2837059

Subsystem: glutaryl-CoA degradation